One subsystem of KBase model GCF_000210915.2, a genome-scale metabolic model of Halobacteriovorax marinus SJ: 6 reactions and 2 genes.
The model file names no subsystems; reactions are grouped by the subsystem or pathway that their identifiers have in BiGG, VMH, KEGG or MetaCyc, so a group may be only a fragment of its pathway.

- NADP + 2,3-Dihydroxy-3-methylvalerate <=> NADPH + H+ + (R)-3-Hydroxy-3-methyl-2-oxopentanoate in the cytosol. (R)-2,3-Dihydroxy-3-methylpentanoate:NADP+ oxidoreductase (isomerizing) (EC 1.1.1.86), encoded by BMS_RS02965.
- 2-Aceto-2-hydroxybutanoate <=> (R)-3-Hydroxy-3-methyl-2-oxopentanoate in the cytosol. (S)-2-Aceto-2-hydroxybutanoate:NADP+ oxidoreductase (isomerizing) (EC 1.1.1.86, 5.4.99.3), encoded by BMS_RS02965.
- H2O + NAD + L-Isoleucine <=> NADH + NH3 + H+ + 3MOP in the cytosol. L-Isoleucine:NAD+ oxidoreductase(deaminating) (EC 1.4.1.9), encoded by BMS_RS15160.
- NADP + 2,3-Dihydroxy-isovalerate <=> NADPH + H+ + 2-Oxo-3-hydroxyisovalerate in the cytosol. (R)-2,3-Dihydroxy-3-methylbutanoate:NADP+ oxidoreductase (isomerizing) (EC 1.1.1.86), encoded by BMS_RS02965.
- Pyruvate + H+ + 2-Oxobutyrate => CO2 + 2-Aceto-2-hydroxybutanoate in the cytosol. pyruvate:2-oxobutanoate acetaldehydetransferase (decarboxylating) (EC 2.2.1.6), no gene assigned.
- 2,3-Dihydroxy-3-methylvalerate => H2O + 3MOP in the cytosol. (R)-2,3-Dihydroxy-3-methylpentanoate hydro-lyase (EC 4.2.1.9), no gene assigned.

Subsystem: Valine, leucine and isoleucine biosynthesis